A KEGG organism pathway
Organism: Burkholderia pseudomallei BPC006 (Prokaryotes > Bacteria > Betaproteobacteria > Burkholderia)
Projected from a reference pathway through KEGG orthologs, so not all of it need apply to this organism.
Only part of this genome's gene assignments is listed here.

## Reaction sequence 1 (genes listed for only part of it)
(1) D-Glucose 1-phosphate => dTDP-glucose. Reaction R02328.
(2) dTDP-glucose => dTDP-4-oxo-6-deoxy-D-glucose. dTDP-glucose <=> dTDP-4-oxo-6-deoxy-D-glucose + H2O (R06513, EC 4.2.1.46). Catalysed by dTDP-glucose 4,6-dehydratase: BPC006_I3185.
(3) dTDP-4-oxo-6-deoxy-D-glucose <=> dTDP-4-dehydro-beta-L-rhamnose (R06514, EC 5.1.3.13). Catalysed by dTDP-4-dehydrorhamnose 3,5-epimerase: BPC006_I3183.
(4) dTDP-4-dehydro-beta-L-rhamnose => dTDP-L-rhamnose. Reaction R02777.

## Further reactions
* dTDP-6-deoxy-beta-L-talose <=> dTDP-L-rhamnose (R10279, EC 5.1.3.25). Catalysed by dTDP-L-rhamnose 4-epimerase: BPC006_I3178.

The pathway described above: Polyketide sugar unit biosynthesis - Burkholderia pseudomallei BPC006
KEGG pathway bpq00523
Class: Metabolism > Metabolism of terpenoids and polyketides

## Modules complete in this genome
* dTDP-L-Rha biosynthesis, Glc-1P => dTDP-L-Rha (M00793)
